iECO111_1330 (pascalaldo/bigg_models_data): Oxidative Phosphorylation
Organism: an organism or community that the file does not name
47 reactions and 81 genes.
The model file names no subsystems; reactions are grouped by the subsystem or pathway that their identifiers have in BiGG, VMH, KEGG or MetaCyc, so a group may be only a fragment of its pathway.

reaction | equation | compartment | EC | gene rule | PMID
ATPS4rpp: ATP synthase (four protons for one ATP) (periplasm) | ADP [cytosol] + 4 H+ [periplasm] + Phosphate [cytosol] ⇌ ATP [cytosol] + H2O [cytosol] + 3 H+ [cytosol] | several | 3.6.3.14 | ((ECO111_4570 and ECO111_4571 and ECO111_4572) and (ECO111_4565 and ECO111_4566 and ECO111_4567 and ECO111_4568 and ECO111_4569) and ECO111_4573) or ((ECO111_4570 and ECO111_4571 and ECO111_4572) and (ECO111_4565 and ECO111_4566 and ECO111_4567 and ECO111_4568 and ECO111_4569)) | -
CRNBTCT: gamma-butyrobetainyl-CoA: carnitine CoA transferase | gamma-butyrobetainyl-CoA + L-Carnitine ⇌ L-Carnitinyl-CoA + gamma-butyrobetaine | cytosol | 2.8.3.21 | ECO111_0039 | -
CRNCAR: carnitine-CoA racemase | L-Carnitinyl-CoA ⇌ D-carnitinyl-CoA | cytosol | 5.1.1 | ECO111_0037 | -
CRNCBCT: crotonobetainyl-CoA: carnitine CoA transferase | L-Carnitine + crotonobetainyl-CoA ⇌ L-Carnitinyl-CoA + crotonobetaine | cytosol | 2.8.3.21 | ECO111_0039 | -
CRNCDH: Carnityl-CoA dehydratse | L-Carnitinyl-CoA ⇌ crotonobetainyl-CoA + H2O | cytosol | 4.2.1.149 | ECO111_0037 | -
CTBTCAL2: Crotonobetaine-CoA Ligase | ATP + Coenzyme A + crotonobetaine → ADP + crotonobetainyl-CoA + Phosphate | cytosol | - | ECO111_0038 | -
CRNCAL2: Carnitine-CoA Ligase | ATP + Coenzyme A + L-Carnitine → ADP + L-Carnitinyl-CoA + Phosphate | cytosol | - | ECO111_0038 | -
CRNDCAL2: D-Carnitine-CoA Ligase | ATP + Coenzyme A + D-Carnitine → ADP + D-carnitinyl-CoA + Phosphate | cytosol | - | ECO111_0038 | -
CYTBDpp: cytochrome oxidase bd (ubiquinol-8: 2 protons) (periplasm) | 2 H+ [cytosol] + 0.5 O2 [cytosol] + Ubiquinol-8 [cytosol] → H2O [cytosol] + 2 H+ [periplasm] + Ubiquinone-8 [cytosol] | several | - | ECO111_1089 and ECO111_1090 | -
CYTBO3_4pp: cytochrome oxidase bo3 (ubiquinol-8: 4 protons) (periplasm) | 4 H+ [cytosol] + 0.5 O2 [cytosol] + Ubiquinol-8 [cytosol] → H2O [cytosol] + 4 H+ [periplasm] + Ubiquinone-8 [cytosol] | several | - | ECO111_0462 and ECO111_0463 and ECO111_0464 and ECO111_0465 | -
FDH4pp: formate dehydrogenase (quinone-8) (periplasm) | Formate [periplasm] + 2 H+ [cytosol] + Ubiquinone-8 [cytosol] → CO2 [periplasm] + H+ [periplasm] + Ubiquinol-8 [cytosol] | several | - | (ECO111_4715 and ECO111_4716 and ECO111_1864) or (ECO111_1864 and ECO111_1865 and ECO111_1866) | -
G3PD5: glycerol-3-phosphate dehydrogenase (ubiquinone-8) | Glycerol 3-phosphate + Ubiquinone-8 → Dihydroxyacetone phosphate + Ubiquinol-8 | cytosol | - | (ECO111_2993 and ECO111_2994 and ECO111_2995) or ECO111_4234 | -
GLCDpp: Glucose dehydrogenase (ubiquinone-8 as acceptor) (periplasm) | D-Glucose [periplasm] + H2O [periplasm] + Ubiquinone-8 [cytosol] → D-Gluconate [periplasm] + H+ [periplasm] + Ubiquinol-8 [cytosol] | several | - | ECO111_0125 or ECO111_0905 | -
HYD1pp: hydrogenase (ubiquinone-8: 2 protons) (periplasm) | H2 [cytosol] + 2 H+ [cytosol] + Ubiquinone-8 [cytosol] → 2 H+ [periplasm] + Ubiquinol-8 [cytosol] | several | - | (ECO111_1083 and ECO111_1084 and ECO111_1085) or (ECO111_3824 and ECO111_3825 and ECO111_3826 and ECO111_3827) or (ECO111_3439 and ECO111_3440 and ECO111_3210 and ECO111_3442 and ECO111_3443 and ECO111_3444) | -
LDH_D2: D-lactate dehydrogenase | D-Lactate + Ubiquinone-8 → Pyruvate + Ubiquinol-8 | cytosol | - | ECO111_2851 | -
POX: pyruvate oxidase | H2O + Pyruvate + Ubiquinone-8 → Acetate + CO2 + Ubiquinol-8 | cytosol | - | ECO111_0940 | -
NADH16pp: NADH dehydrogenase (ubiquinone-8 & 3 protons) (periplasm) | 4 H+ [cytosol] + Nicotinamide adenine dinucleotide - reduced [cytosol] + Ubiquinone-8 [cytosol] → 3 H+ [periplasm] + Nicotinamide adenine dinucleotide [cytosol] + Ubiquinol-8 [cytosol] | several | 1.6.5.3 | ECO111_3024 and ECO111_3025 and ECO111_3026 and ECO111_3027 and ECO111_3028 and ECO111_3029 and ECO111_3030 and ECO111_3031 and ECO111_3032 and ECO111_3033 and ECO111_3034 and ECO111_3035 and ECO111_3036 | -
NADH5: NADH dehydrogenase (ubiquinone-8 ) | H+ + Nicotinamide adenine dinucleotide - reduced + Ubiquinone-8 → Nicotinamide adenine dinucleotide + Ubiquinol-8 | cytosol | - | ECO111_1386 | -
NADPHQR2: NADPH Quinone Reductase (Ubiquinone-8) | H+ + Nicotinamide adenine dinucleotide phosphate - reduced + Ubiquinone-8 → Nicotinamide adenine dinucleotide phosphate + Ubiquinol-8 | cytosol | - | ECO111_3851 | -
NADTRHD: NAD transhydrogenase | Nicotinamide adenine dinucleotide + Nicotinamide adenine dinucleotide phosphate - reduced → Nicotinamide adenine dinucleotide - reduced + Nicotinamide adenine dinucleotide phosphate | cytosol | 1.6.1.1, 1.6.1.2, 1.6.1.3 | ECO111_4787 or (ECO111_2071 and ECO111_2072) | -
NO3R1pp: Nitrate reductase (Ubiquinol-8) (periplasm) | 2 H+ [cytosol] + Nitrate [cytosol] + Ubiquinol-8 [cytosol] → H2O [cytosol] + 2 H+ [periplasm] + Nitrite [cytosol] + Ubiquinone-8 [cytosol] | several | - | ECO111_1555 and ECO111_1556 and ECO111_1557 and ECO111_1558 | -
NTRIR2x: nitrite Reductase (NADH) | 5 H+ + 3 Nicotinamide adenine dinucleotide - reduced + Nitrite → 2 H2O + 3 Nicotinamide adenine dinucleotide + Ammonium | cytosol | 1.7.1.15, 1.7.1.4 | ECO111_4175 and ECO111_4176 | -
QMO2: quinol monooxygenase (Ubiquinol-8) | 2 O2 + Ubiquinol-8 → 2 H+ + 2 Superoxide anion + Ubiquinone-8 | cytosol | - | ECO111_3852 | -
SUCDi: succinate dehydrogenase (irreversible) | Ubiquinone-8 + Succinate → Fumarate + Ubiquinol-8 | cytosol | - | ECO111_0738 and ECO111_0739 and ECO111_0740 and ECO111_0741 | -
THD2pp: NAD(P) transhydrogenase (periplasm) | 2 H+ [periplasm] + Nicotinamide adenine dinucleotide - reduced [cytosol] + Nicotinamide adenine dinucleotide phosphate [cytosol] → 2 H+ [cytosol] + Nicotinamide adenine dinucleotide [cytosol] + Nicotinamide adenine dinucleotide phosphate - reduced [cytosol] | several | 1.6.1.1 | ECO111_2071 and ECO111_2072 | -
TRDR: thioredoxin reductase (NADPH) | H+ + Nicotinamide adenine dinucleotide phosphate - reduced + Oxidized thioredoxin → Nicotinamide adenine dinucleotide phosphate + Reduced thioredoxin | cytosol | 1.6.4.5, 1.8.1.9 | (ECO111_4606 and ECO111_0956) or (ECO111_0956 and ECO111_3308) | -
CYTBD2pp: cytochrome oxidase bd (menaquinol-8: 2 protons) (periplasm) | 2 H+ [cytosol] + Menaquinol 8 [cytosol] + 0.5 O2 [cytosol] → H2O [cytosol] + 2 H+ [periplasm] + Menaquinone 8 [cytosol] | several | - | ECO111_1089 and ECO111_1090 | -
FDH5pp: Formate Dehydrogenase (menaquinone-8) (periplasm) | Formate [periplasm] + 2 H+ [cytosol] + Menaquinone 8 [cytosol] → CO2 [periplasm] + H+ [periplasm] + Menaquinol 8 [cytosol] | several | - | (ECO111_1864 and ECO111_1865 and ECO111_1866) or (ECO111_4715 and ECO111_4716 and ECO111_1864) | -
DMSOR1: Dimethyl sulfoxide reductase (Menaquinol 8) | Dimethyl sulfoxide + Menaquinol 8 → Dimethyl sulfide + H2O + Menaquinone 8 | cytosol | - | ECO111_0962 and ECO111_0963 and ECO111_0964 | -
G3PD6: glycerol-3-phosphate dehydrogenase (menaquinone-8) | Glycerol 3-phosphate + Menaquinone 8 → Dihydroxyacetone phosphate + Menaquinol 8 | cytosol | - | ECO111_2993 and ECO111_2994 and ECO111_2995 | -
NO3R2pp: Nitrate reductase (Menaquinol-8) (periplasm) | 2 H+ [cytosol] + Menaquinol 8 [cytosol] + Nitrate [cytosol] → H2O [cytosol] + 2 H+ [periplasm] + Menaquinone 8 [cytosol] + Nitrite [cytosol] | several | - | ECO111_1555 and ECO111_1556 and ECO111_1557 and ECO111_1558 | -
HYD2pp: Hydrogenase (menaquinone8: 2 protons) (periplasm) | H2 [cytosol] + 2 H+ [cytosol] + Menaquinone 8 [cytosol] → 2 H+ [periplasm] + Menaquinol 8 [cytosol] | several | - | (ECO111_1083 and ECO111_1084 and ECO111_1085) or (ECO111_3824 and ECO111_3825 and ECO111_3826 and ECO111_3827) | -
QMO3: quinol monooxygenase (menaquinol 8) | Menaquinol 8 + 2 O2 → 2 H+ + Menaquinone 8 + 2 Superoxide anion | cytosol | - | ECO111_3852 | -
NADH10: NADH dehydrogenase (menaquinone-8 & 0 protons) | H+ + Menaquinone 8 + Nicotinamide adenine dinucleotide - reduced → Menaquinol 8 + Nicotinamide adenine dinucleotide | cytosol | - | ECO111_1386 | -
TMAOR1: Trimethylamine N-oxide reductase (menaquinol 8) | H+ + Menaquinol 8 + Trimethylamine N-oxide → H2O + Menaquinone 8 + trimethylamine | cytosol | - | ECO111_0962 and ECO111_0963 and ECO111_0964 | -
NADH17pp: NADH dehydrogenase (menaquinone-8 & 3 protons) (periplasm) | 4 H+ [cytosol] + Menaquinone 8 [cytosol] + Nicotinamide adenine dinucleotide - reduced [cytosol] → 3 H+ [periplasm] + Menaquinol 8 [cytosol] + Nicotinamide adenine dinucleotide [cytosol] | several | 1.6.5.3 | ECO111_3024 and ECO111_3025 and ECO111_3026 and ECO111_3027 and ECO111_3028 and ECO111_3029 and ECO111_3030 and ECO111_3031 and ECO111_3032 and ECO111_3033 and ECO111_3034 and ECO111_3035 and ECO111_3036 | -
TMAOR1pp: Trimethylamine N-oxide reductase (menaquinol 8) (periplasm) | H+ [periplasm] + Menaquinol 8 [cytosol] + Trimethylamine N-oxide [periplasm] → H2O [periplasm] + Menaquinone 8 [cytosol] + trimethylamine [periplasm] | several | - | ECO111_1107 and ECO111_1108 | -
NADPHQR3: NADPH Quinone Reductase (Menaquinone-8) | H+ + Menaquinone 8 + Nicotinamide adenine dinucleotide phosphate - reduced → Menaquinol 8 + Nicotinamide adenine dinucleotide phosphate | cytosol | - | ECO111_3851 | -
DMSOR1pp: Dimethyl sulfoxide reductase (Menaquinol 8) (periplasm) | Dimethyl sulfoxide [periplasm] + Menaquinol 8 [cytosol] → Dimethyl sulfide [periplasm] + H2O [periplasm] + Menaquinone 8 [cytosol] | several | - | - | -
DMSOR2: Dimethyl sulfoxide reductase (Demethylmenaquinol 8) | 2-Demethylmenaquinol 8 + Dimethyl sulfoxide → 2-Demethylmenaquinone 8 + Dimethyl sulfide + H2O | cytosol | - | ECO111_0962 and ECO111_0963 and ECO111_0964 | -
G3PD7: glycerol-3-phosphate dehydrogenase (demethylmenaquinone-8) | 2-Demethylmenaquinone 8 + Glycerol 3-phosphate → 2-Demethylmenaquinol 8 + Dihydroxyacetone phosphate | cytosol | 1.1.99.5 | ECO111_2993 and ECO111_2994 and ECO111_2995 | -
TMAOR2: Trimethylamine N-oxide reductase (demethylmenaquinol 8) | 2-Demethylmenaquinol 8 + H+ + Trimethylamine N-oxide → 2-Demethylmenaquinone 8 + H2O + trimethylamine | cytosol | - | ECO111_0962 and ECO111_0963 and ECO111_0964 | -
HYD3pp: Hydrogenase (Demethylmenaquinone-8: 2 protons) (periplasm) | 2-Demethylmenaquinone 8 [cytosol] + H2 [cytosol] + 2 H+ [cytosol] → 2-Demethylmenaquinol 8 [cytosol] + 2 H+ [periplasm] | several | 1.18.99.1 | (ECO111_1083 and ECO111_1084 and ECO111_1085) or (ECO111_3824 and ECO111_3825 and ECO111_3826 and ECO111_3827) | -
TMAOR2pp: Trimethylamine N-oxide reductase (demethylmenaquinol 8) (periplasm) | 2-Demethylmenaquinol 8 [cytosol] + H+ [periplasm] + Trimethylamine N-oxide [periplasm] → 2-Demethylmenaquinone 8 [cytosol] + H2O [periplasm] + trimethylamine [periplasm] | several | - | ECO111_1107 and ECO111_1108 | -
NADH18pp: NADH dehydrogenase (demethylmenaquinone-8 & 3 protons) (periplasm) | 2-Demethylmenaquinone 8 [cytosol] + 4 H+ [cytosol] + Nicotinamide adenine dinucleotide - reduced [cytosol] → 2-Demethylmenaquinol 8 [cytosol] + 3 H+ [periplasm] + Nicotinamide adenine dinucleotide [cytosol] | several | 1.6.5.3 | ECO111_3024 and ECO111_3025 and ECO111_3026 and ECO111_3027 and ECO111_3028 and ECO111_3029 and ECO111_3030 and ECO111_3031 and ECO111_3032 and ECO111_3033 and ECO111_3034 and ECO111_3035 and ECO111_3036 | -
NADH9: NADH dehydrogenase (demethylmenaquinone-8 & 0 protons) | 2-Demethylmenaquinone 8 + H+ + Nicotinamide adenine dinucleotide - reduced → 2-Demethylmenaquinol 8 + Nicotinamide adenine dinucleotide | cytosol | - | ECO111_1386 | -
NADPHQR4: NADPH Quinone Reductase (2-Demethylmenaquinone-8) | 2-Demethylmenaquinone 8 + H+ + Nicotinamide adenine dinucleotide phosphate - reduced → 2-Demethylmenaquinol 8 + Nicotinamide adenine dinucleotide phosphate | cytosol | - | ECO111_3851 | -

Genes: ECO111_4570, ECO111_4571, ECO111_4572, ECO111_4565, ECO111_4566, ECO111_4567, ECO111_4568, ECO111_4569, ECO111_4573, ECO111_0039, ECO111_0038, ECO111_0037, ECO111_1089, ECO111_1090, ECO111_0462, ECO111_0463, ECO111_0464, ECO111_0465, ECO111_0962, ECO111_0963, ECO111_0964, ECO111_4715, ECO111_4716, ECO111_1864, ECO111_1865, ECO111_1866, ECO111_2993, ECO111_2994, ECO111_2995, ECO111_4234, ECO111_0125, ECO111_0905, ECO111_1083, ECO111_1084, ECO111_1085, ECO111_3824, ECO111_3825, ECO111_3826, ECO111_3827, ECO111_3439, ECO111_3440, ECO111_3210, ECO111_3442, ECO111_3443, ECO111_3444, ECO111_2851, ECO111_1386, ECO111_3024, ECO111_3025, ECO111_3026, ECO111_3027, ECO111_3028, ECO111_3029, ECO111_3030, ECO111_3031, ECO111_3032, ECO111_3033, ECO111_3034, ECO111_3035, ECO111_3036, ECO111_3851, ECO111_4787, ECO111_2071, ECO111_2072, ECO111_1555, ECO111_1556, ECO111_1557, ECO111_1558, ECO111_4175, ECO111_4176, ECO111_0940, ECO111_3852, ECO111_0738, ECO111_0739, ECO111_0740, ECO111_0741, ECO111_1107, ECO111_1108, ECO111_4606, ECO111_0956, ECO111_3308